Path2Models BMID000000140565: Arginine and proline metabolism
Organism: Yersinia enterocolitica subsp. palearctica serotype O:9 / biotype 3 (strain 105.5R(r))
50 reactions and 41 genes.
The model assigns no subsystems; reactions are grouped by the KEGG pathway of their KEGG reaction, so a group may be only a fragment of its pathway. Arrows are two-way because the pipeline did not curate directions.

1. Urea amidohydrolase, EC 3.5.1.5
   2 H(+) + urea + H2O ⇌ CO(2) + 2 NH4(+)  (intracellular)
   Genes: YE105_C3129 or YE105_C3130 or YE105_C3131
   KEGG R00131

2. S-adenosyl-L-methionine carboxy-lyase [(5-deoxy-5-adenosyl)(3-aminopropyl)methylsulfonium-forming], EC 4.1.1.50
   H(+) + S-adenosyl-L-methionine ⇌ CO(2) + S-adenosylmethioninaminium  (intracellular)
   Genes: YE105_C0824
   KEGG R00178

3. S-adenosylmethioninamine:putrescine 3-aminopropyltransferase, EC 2.5.1.16
   H(+) + spermidine(3+) + 5'-S-methyl-5'-thioadenosine ⇌ putrescine + S-adenosylmethioninaminium  (intracellular)
   Genes: YE105_C0825
   KEGG R01920

4. S-adenosylmethioninamine:spermidine 3-aminopropyltransferase, EC 2.5.1.16, 2.5.1.22
   H(+) + 5'-S-methyl-5'-thioadenosine + spermine(4+) ⇌ spermidine(3+) + S-adenosylmethioninaminium  (intracellular)
   Genes: YE105_C0825
   KEGG R02869

5. N-Carbamoylputrescine amidohydrolase, EC 3.5.1.53
   2 H(+) + N-carbamoylputrescinium(1+) + H2O ⇌ putrescine + CO(2) + NH4(+)  (intracellular)
   Genes: YE105_C3188
   KEGG R01152

6. L-arginine carboxy-lyase (agmatine-forming), EC 4.1.1.19
   H(+) + L-argininium(1+) ⇌ CO(2) + agmatinium(2+)  (intracellular)
   Genes: YE105_C3177
   KEGG R00566

7. Agmatine iminohydrolase, EC 3.5.3.12
   H2O + agmatinium(2+) ⇌ N-carbamoylputrescinium(1+) + NH4(+)  (intracellular)
   Genes: YE105_C3189
   KEGG R01416

8. L-Glutamate:NADP+ oxidoreductase (deaminating), EC 1.4.1.13, 1.4.1.2, 1.4.1.3, 1.4.1.4
   H2O + NADP(+) + L-glutamate ⇌ H(+) + NH4(+) + 2-oxoglutarate + NADPH  (intracellular)
   Genes: YE105_C3771 or YE105_C2564 or YE105_C3441 or YE105_C3442
   KEGG R00248

9. N2-Acetyl-L-ornithine:2-oxoglutarate aminotransferase, EC 2.6.1.11
   2-oxoglutarate + N(2)-acetyl-L-ornithine zwitterion ⇌ 2-acetamido-5-oxopentanoate + L-glutamate  (intracellular)
   Genes: YE105_C3672
   KEGG R02283

10. N-acetyl-L-glutamate-5-semialdehyde:NADP+ 5-oxidoreductase (phosphrylating), EC 1.2.1.38
   H(+) + N-acetyl-L-gamma-glutamyl phosphate(3-) + NADPH ⇌ 2-acetamido-5-oxopentanoate + NADP(+) + phosphate  (intracellular)
   Genes: YE105_C0119
   KEGG R03443

11. (S)-1-pyrroline-5-carboxylate:NADP+ oxidoreductase, EC 1.5.1.12
   2 H2O + (S)-1-pyrroline-5-carboxylate + NADP(+) ⇌ H(+) + NADPH + L-glutamate  (intracellular)
   Genes: YE105_C1744
   KEGG R00708

12. L-Glutamate:ammonia ligase (ADP-forming), EC 6.3.1.2
   H(+) + L-glutamine zwitterion + ADP + phosphate ⇌ NH4(+) + ATP + L-glutamate  (intracellular)
   Genes: YE105_C0031 or YE105_C2349 or YE105_C3198 or YE105_C3389
   KEGG R00253

13. L-Glutamine amidohydrolase, EC 1.4.1.13, 1.4.7.1, 3.5.1.2, 3.5.1.38, 4.3.3.6, 6.3.5.4, 6.3.5.5
   H2O + L-glutamine zwitterion ⇌ NH4(+) + L-glutamate  (intracellular)
   Genes: YE105_C2349 or YE105_C3198 or YE105_C3389 or YE105_C0031
   KEGG R00256

14. (S)-1-pyrroline-5-carboxylate:NAD+ oxidoreductase, EC 1.5.1.-, 1.5.1.12
   2 H2O + (S)-1-pyrroline-5-carboxylate + NAD(+) ⇌ H(+) + NADH(2-) + L-glutamate  (intracellular)
   Genes: YE105_C1744
   KEGG R00707

15. acetyl-CoA:L-glutamate N-acetyltransferase, EC 2.1.4.1, 2.3.1.1
   H(+) + CoA + N-acetyl-L-glutamate(2-) ⇌ acetyl-CoA(4-) + L-glutamate  (intracellular)
   Genes: YE105_C0949
   KEGG R00259

16. acetyl-CoA:putrescine N-acetyltransferase, EC 2.3.1.57
   H(+) + N-acetylputrescinium + CoA ⇌ putrescine + acetyl-CoA(4-)  (intracellular)
   Genes: YE105_C2968
   KEGG R01154

17. L-ornithine carboxy-lyase (putrescine-forming), EC 4.1.1.17
   H(+) + L-ornithinium(1+) ⇌ putrescine + CO(2)  (intracellular)
   Genes: YE105_C0473 or YE105_C3205 or YE105_C3216
   KEGG R00670

18. N2-succinyl-L-arginine iminohydrolase (decarboxylating), EC 2.6.1.69, 3.5.3.23
   2 H(+) + N(2)-(3-carboxylatopropionyl)-L-arginine(1-) + 2 H2O ⇌ N(2)-succinyl-L-ornithinate(1-) + CO(2) + 2 NH4(+)  (intracellular)
   Genes: YE105_C1856
   KEGG R04189

19. L-Arginine iminohydrolase, EC 3.5.3.15, 3.5.3.6
   H2O + L-argininium(1+) ⇌ NH4(+) + L-citrulline zwitterion  (intracellular)
   Genes: YE105_C0547
   KEGG R00552

20. L-Citrulline:L-aspartate ligase (AMP-forming), EC 6.3.4.5
   H(+) + diphosphate(3-) + AMP + (N(omega)-L-arginino)succinate(1-) ⇌ L-citrulline zwitterion + ATP + L-aspartate(1-)  (intracellular)
   Genes: YE105_C1608
   KEGG R01954

21. Carbamoyl-phosphate:L-ornithine carbamoyltransferase, EC 2.1.3.3
   H(+) + L-citrulline zwitterion + phosphate ⇌ L-ornithinium(1+) + carbamoyl phosphate(2-)  (intracellular)
   Genes: YE105_C0507
   KEGG R01398

22. N2-Acetyl-L-ornithine amidohydrolase, EC 3.5.1.14, 3.5.1.16
   H2O + N(2)-acetyl-L-ornithine zwitterion ⇌ L-ornithinium(1+) + acetate  (intracellular)
   Genes: YE105_C0118
   KEGG R00669

23. L-ornithine ammonia-lyase (cyclizing; L-proline-forming), EC 4.3.1.12
   L-ornithinium(1+) ⇌ L-proline + NH4(+)  (intracellular)
   Genes: YE105_C3896
   KEGG R00671

24. Creatinine iminohydrolase, EC 3.5.4.1, 3.5.4.21
   H(+) + creatinine + H2O ⇌ NH4(+) + N-methylhydantoin  (intracellular)
   Genes: YE105_C3679
   KEGG R02922

25. L-glutamate:NAD+ oxidoreductase (deaminating), EC 1.4.1.2, 1.4.1.3, 1.4.1.4
   H2O + NAD(+) + L-glutamate ⇌ H(+) + NADH(2-) + NH4(+) + 2-oxoglutarate  (intracellular)
   Genes: YE105_C3771 or YE105_C2564 or YE105_C3441 or YE105_C3442
   KEGG R00243

26. L-erythro-4-hydroxyglutamate:2-oxoglutarate aminotransferase, EC 2.6.1.1, 2.6.1.23
   2-oxoglutarate + 4-hydroxy-L-glutamate(1-) ⇌ L-glutamate + D-4-hydroxy-2-oxoglutarate  (intracellular)
   Genes: YE105_C2564
   KEGG R05052

27. D-4-Hydroxy-2-oxoglutarate glyoxylate-lyase, EC 4.1.1.3, 4.1.2.14, 4.1.3.16
   pyruvate + glyoxylate ⇌ D-4-hydroxy-2-oxoglutarate  (intracellular)
   Genes: YE105_C1909
   KEGG R00471

28. D-Aspartate:2-oxoglutarate aminotransferase, EC 2.6.1.21
   4-hydroxy-L-glutamate(1-) + oxaloacetate ⇌ D-4-hydroxy-2-oxoglutarate + D-aspartate(1-)  (intracellular)
   Genes: YE105_C2564
   KEGG R05053

29. N2-succinyl-L-ornithine:2-oxoglutarate 5-aminotransferase, EC 2.6.1.81
   N(2)-succinyl-L-ornithinate(1-) + 2-oxoglutarate ⇌ N-succinyl-L-glutamic 5-semialdehyde(2-) + L-glutamate  (intracellular)
   Genes: YE105_C1853
   KEGG R04217

30. N-succinyl-L-glutamate amidohydrolase, EC 3.5.1.96
   succinate(2-) + L-glutamate ⇌ N-(3-carboxylatopropanoyl)-L-glutamate(3-) + H2O  (intracellular)
   Genes: YE105_C1857
   KEGG R00411

31. N-succinyl-L-glutamate 5-semialdehyde:NAD+ oxidoreductase, EC 1.2.1.71
   2 H(+) + NADH(2-) + N-(3-carboxylatopropanoyl)-L-glutamate(3-) ⇌ N-succinyl-L-glutamic 5-semialdehyde(2-) + H2O + NAD(+)  (intracellular)
   Genes: YE105_C1855
   KEGG R05049

32. L-Proline:NAD+ 5-oxidoreductase, EC 1.5.1.2, 1.5.99.8
   H(+) + H(+) + NADH(2-) + (S)-1-pyrroline-5-carboxylate ⇌ L-proline + NAD(+)  (intracellular)
   Genes: YE105_C3192 or YE105_C1744
   KEGG R01248

33. trans-4-Hydroxy-L-proline:NAD+ 5-oxidoreductase, EC 1.5.1.12, 1.5.1.2
   H(+) + H(+) + NADH(2-) + 1-pyrroline-3-hydroxy-5-carboxylate ⇌ NAD(+) + trans-4-hydroxy-L-proline zwitterion  (intracellular)
   Genes: YE105_C3192
   KEGG R03291

34. trans-4-Hydroxy-L-proline:NADP+ 5-oxidoreductase, EC 1.5.1.12, 1.5.1.2
   H(+) + H(+) + NADPH + 1-pyrroline-3-hydroxy-5-carboxylate ⇌ NADP(+) + trans-4-hydroxy-L-proline zwitterion  (intracellular)
   Genes: YE105_C3192
   KEGG R03293

35. trans-4-Hydroxy-L-proline:(acceptor) oxidoreductase, EC 1.5.-.-, 1.5.1.12, 1.5.99.8
   H(+) + FADH2 + 1-pyrroline-3-hydroxy-5-carboxylate ⇌ trans-4-hydroxy-L-proline zwitterion + FAD  (intracellular)
   Genes: YE105_C3192
   KEGG R03295

36. L-Proline:NADP+ 5-oxidoreductase, EC 1.5.1.2
   2 H(+) + (S)-1-pyrroline-5-carboxylate + NADPH ⇌ L-proline + NADP(+)  (intracellular)
   Genes: YE105_C3192 or YE105_C1744
   KEGG R01251

37. L-1-Pyrroline-3-hydroxy-5-carboxylate:NADP+ oxidoreductase, EC 1.5.1.12
   2 H2O + NADP(+) + 1-pyrroline-3-hydroxy-5-carboxylate ⇌ H(+) + 4-hydroxy-L-glutamate(1-) + NADPH  (intracellular)
   Genes: YE105_C1744
   KEGG R04445

38. L-1-Pyrroline-3-hydroxy-5-carboxylate:NAD+ oxidoreductase, EC 1.5.1.-, 1.5.1.12
   2 H2O + NAD(+) + 1-pyrroline-3-hydroxy-5-carboxylate ⇌ H(+) + NADH(2-) + 4-hydroxy-L-glutamate(1-)  (intracellular)
   Genes: YE105_C1744
   KEGG R04444

39. L-erythro-4-Hydroxyglutamate:NAD+ oxidoreductase, EC 1.5.1.12, 1.5.99.8
   H2O + L-4-hydroxyglutamate semialdehyde + NAD(+) ⇌ 2 H(+) + NADH(2-) + 4-hydroxy-L-glutamate(1-)  (intracellular)
   Genes: YE105_C1744
   KEGG R05051

40. L-Glutamate 5-semialdehyde:NAD+ oxidoreductase, EC 1.5.1.12
   H2O + L-glutamic 5-semialdehyde zwitterion + NAD(+) ⇌ 2 H(+) + NADH(2-) + L-glutamate  (intracellular)
   Genes: YE105_C1744
   KEGG R00245

41. ATP:L-glutamate 5-phosphotransferase, EC 2.7.2.11
   ATP + L-glutamate ⇌ L-gamma-glutamyl phosphate(2-) + ADP  (intracellular)
   Genes: YE105_C1062
   KEGG R00239

42. L-glutamate-5-semialdehyde:NADP+ 5-oxidoreductase (phosphorylating), EC 1.2.1.41
   H(+) + L-gamma-glutamyl phosphate(2-) + NADPH ⇌ L-glutamic 5-semialdehyde zwitterion + NADP(+) + phosphate  (intracellular)
   Genes: YE105_C1063
   KEGG R03313

43. L-Arginine,NADPH:oxygen oxidoreductase (nitric-oxide-forming), EC 1.14.13.165, 1.14.13.39
   4 H2O + 2 L-citrulline zwitterion + 2 nitric oxide + 3 NADP(+) ⇌ H(+) + 4 dioxygen + 3 NADPH + 2 L-argininium(1+)  (intracellular)
   Genes: YE105_C0547
   KEGG R00557

44. 2-(Nomega-L-arginino)succinate arginine-lyase (fumarate-forming), EC 4.3.2.1
   L-argininium(1+) + fumarate(2-) ⇌ (N(omega)-L-arginino)succinate(1-)  (intracellular)
   Genes: YE105_C0122
   KEGG R01086

45. succinyl-CoA:L-arginine N2-succinyltransferase, EC 2.3.1.109
   H(+) + CoA + N(2)-(3-carboxylatopropionyl)-L-arginine(1-) ⇌ L-argininium(1+) + succinyl-CoA(5-)  (intracellular)
   Genes: YE105_C1854
   KEGG R00832

46. N2-Acetyl-L-ornithine:L-glutamate N-acetyltransferase, EC 2.3.1.35
   L-ornithinium(1+) + N-acetyl-L-glutamate(2-) ⇌ N(2)-acetyl-L-ornithine zwitterion + L-glutamate  (intracellular)
   Genes: YE105_C0118
   KEGG R02282

47. L-proline:(acceptor) oxidoreductase, EC 1.5.99.8
   H(+) + AH2 + (S)-1-pyrroline-5-carboxylate ⇌ L-proline + an oxidized electron acceptor  (intracellular)
   Genes: YE105_C1744 or YE105_C3192
   KEGG R01253

48. N-acetyl-L-citrulline amidohydrolase, EC 3.5.1.16, 3.5.1.-
   H2O + N-acetyl-L-citrullinate ⇌ L-citrulline zwitterion + acetate  (intracellular)
   Genes: YE105_C0118
   KEGG R09107

49. N-Acetylputrescine acetylhydrolase, EC 3.5.1.62
   putrescine + acetate ⇌ N-acetylputrescinium + H2O  (intracellular)
   Genes: YE105_C2968
   KEGG R01156

50. ATP:N-acetyl-L-glutamate 5-phosphotransferase, EC 2.7.2.8
   ATP + N-acetyl-L-glutamate(2-) ⇌ N-acetyl-L-gamma-glutamyl phosphate(3-) + ADP  (intracellular)
   Genes: YE105_C0120
   KEGG R02649

Genes: YE105_C3129, YE105_C3130, YE105_C3131, YE105_C1608, YE105_C0122, YE105_C3771, YE105_C2564, YE105_C3441, YE105_C3442, YE105_C0031, YE105_C2349, YE105_C3198, YE105_C3389, YE105_C1744, YE105_C0825, YE105_C0824, YE105_C0507, YE105_C0949, YE105_C0120, YE105_C0119, YE105_C3672, YE105_C0118, YE105_C3192, YE105_C1909, YE105_C3177, YE105_C3189, YE105_C3188, YE105_C1854, YE105_C1856, YE105_C1853, YE105_C1855, YE105_C1857, YE105_C0473, YE105_C3205, YE105_C3216, YE105_C1062, YE105_C1063, YE105_C2968, YE105_C0547, YE105_C3896, YE105_C3679